iEcolC_1368 (pascalaldo/bigg_models_data): Membrane Lipid Metabolism
Organism: an organism or community that the file does not name
52 reactions and 15 genes.

1. acyl-CoA dehydrogenase (butanoyl-CoA) (ACOAD1f), EC 1.3.3.6, 1.3.8.1, 1.3.8.7
   FAD + Butanoyl-CoA <-> Crotonoyl-CoA + FADH2  (cytosol)
   Genes: EcolC_3399

2. 3-hydroxyacyl-CoA dehydratase (3-hydroxybutanoyl-CoA) (ECOAH1), EC 4.2.1.150, 4.2.1.17, 4.2.1.55
   (S)-3-Hydroxybutanoyl-CoA <-> H2O + Crotonoyl-CoA  (cytosol)
   Genes: EcolC_4164 or EcolC_1312

3. acyl-CoA dehydrogenase (hexanoyl-CoA) (ACOAD2f), EC 1.3.99.3
   FAD + Hexanoyl-CoA (n-C6:0CoA) <-> trans-Hex-2-enoyl-CoA + FADH2  (cytosol)
   Genes: EcolC_3399

4. 3-hydroxyacyl-CoA dehydratase (3-hydroxyhexanoyl-CoA) (ECOAH2), EC 4.2.1.17, 4.2.1.74
   (S)-3-Hydroxyhexanoyl-CoA <-> H2O + trans-Hex-2-enoyl-CoA  (cytosol)
   Genes: EcolC_4164 or EcolC_1312

5. acyl-CoA dehydrogenase (octanoyl-CoA) (ACOAD3f), EC 1.3.3.6, 1.3.8.7, 1.3.8.8
   Octanoyl-CoA (n-C8:0CoA) + FAD <-> trans-Oct-2-enoyl-CoA + FADH2  (cytosol)
   Genes: EcolC_3399

6. 3-hydroxyacyl-CoA dehydratase (3-hydroxyoctanoyl-CoA) (ECOAH3), EC 4.2.1.17, 4.2.1.74
   (S)-3-Hydroxyoctanoyl-CoA <-> H2O + trans-Oct-2-enoyl-CoA  (cytosol)
   Genes: EcolC_4164 or EcolC_1312

7. acyl-CoA dehydrogenase (decanoyl-CoA) (ACOAD4f), EC 1.3.99.3
   Decanoyl-CoA (n-C10:0CoA) + FAD <-> trans-Dec-2-enoyl-CoA + FADH2  (cytosol)
   Genes: EcolC_3399

8. 3-hydroxyacyl-CoA dehydratase (3-hydroxydecanoyl-CoA) (ECOAH4), EC 4.2.1.17, 4.2.1.74
   (S)-3-Hydroxydecanoyl-CoA <-> trans-Dec-2-enoyl-CoA + H2O  (cytosol)
   Genes: EcolC_4164 or EcolC_1312

9. acyl-CoA dehydrogenase (dodecanoyl-CoA) (ACOAD5f), EC 1.3.3.6, 1.3.8.7, 1.3.8.8
   Dodecanoyl-CoA (n-C12:0CoA) + FAD <-> trans-Dodec-2-enoyl-CoA + FADH2  (cytosol)
   Genes: EcolC_3399

10. 3-hydroxyacyl-CoA dehydratase (3-hydroxydodecanoyl-CoA) (ECOAH5), EC 4.2.1.17, 4.2.1.74
   (S)-3-Hydroxydodecanoyl-CoA <-> H2O + trans-Dodec-2-enoyl-CoA  (cytosol)
   Genes: EcolC_4164 or EcolC_1312

11. acyl-CoA dehydrogenase (tetradecanoyl-CoA) (ACOAD6f), EC 1.3.3.6, 1.3.8.7, 1.3.8.8
   FAD + Tetradecanoyl-CoA (n-C14:0CoA) <-> trans-Tetradec-2-enoyl-CoA + FADH2  (cytosol)
   Genes: EcolC_3399

12. 3-cis-2-trans-enoyl-CoA isomerase (CTECOAI6), EC 5.3.3.8
   Tetradecenoyl-CoA (n-C14:1CoA) <-> trans-Tetradec-2-enoyl-CoA  (cytosol)
   Genes: EcolC_4164

13. 3-hydroxyacyl-CoA dehydratase (3-hydroxytetradecanoyl-CoA) (ECOAH6), EC 4.2.1.17, 4.2.1.74
   (S)-3-Hydroxytetradecanoyl-CoA <-> H2O + trans-Tetradec-2-enoyl-CoA  (cytosol)
   Genes: EcolC_4164 or EcolC_1312

14. acyl-CoA dehydrogenase (octadecanoyl-CoA) (ACOAD8f)
   FAD + Stearoyl-CoA (n-C18:0CoA) <-> trans-Octadec-2-enoyl-CoA + FADH2  (cytosol)
   Genes: EcolC_3399

15. 3-cis-2-trans-enoyl-CoA isomerase (CTECOAI8), EC 5.3.3.8
   Octadecenoyl-CoA (n-C18:1CoA) <-> trans-Octadec-2-enoyl-CoA  (cytosol)
   Genes: EcolC_4164

16. 3-hydroxyacyl-CoA dehydratase (3-hydroxyoctadecanoyl-CoA) (ECOAH8), EC 4.2.1.134, 4.2.1.17
   (S)-3-Hydroxyoctadecanoyl-CoA <-> H2O + trans-Octadec-2-enoyl-CoA  (cytosol)
   Genes: EcolC_4164 or EcolC_1312

17. 3-cis-2-trans-enoyl-CoA isomerase (CTECOAI7), EC 5.3.3.8
   Hexadecenoyl-CoA (n-C16:1CoA) <-> trans-Hexadec-2-enoyl-CoA  (cytosol)
   Genes: EcolC_4164

18. acyl-CoA dehydrogenase (hexadecanoyl-CoA) (ACOAD7f), EC 1.3.3.6, 1.3.8.7, 1.3.8.8
   Palmitoyl-CoA (n-C16:0CoA) + FAD <-> trans-Hexadec-2-enoyl-CoA + FADH2  (cytosol)
   Genes: EcolC_3399

19. 3-hydroxyacyl-CoA dehydratase (3-hydroxyhexadecanoyl-CoA) (ECOAH7), EC 4.2.1.17, 4.2.1.74
   (S)-3-Hydroxyhexadecanoyl-CoA <-> trans-Hexadec-2-enoyl-CoA + H2O  (cytosol)
   Genes: EcolC_4164 or EcolC_1312

20. Octadecenoyl coa cis trans isomerization (ODECOAI)
   Octadecenoyl-CoA (n-C18:1CoA) -> trans-Octadec-2-enoyl-CoA  (cytosol)
   Genes: EcolC_4164

21. hexadecenoyl coa cis trans isomerization (HDCOAI)
   Hexadecenoyl-CoA (n-C16:1CoA) -> trans-Hexadec-2-enoyl-CoA  (cytosol)
   Genes: EcolC_4164

22. tetradecenoyl coa cis trans isomerization (TDECOAI)
   Tetradecenoyl-CoA (n-C14:1CoA) -> trans-Tetradec-2-enoyl-CoA  (cytosol)
   Genes: EcolC_4164

23. acetyl-CoA C-acetyltransferase (ACACT1r), EC 2.3.1.9
   2 Acetyl-CoA <-> Acetoacetyl-CoA + CoA  (cytosol)
   Genes: EcolC_1426 or EcolC_1311 or EcolC_4165

24. 3-hydroxyacyl-CoA dehydrogenase (acetoacetyl-CoA) (HACD1), EC 1.1.1.35
   NADH + H+ + Acetoacetyl-CoA <-> (S)-3-Hydroxybutanoyl-CoA + NAD+  (cytosol)
   Genes: EcolC_4164 or EcolC_1312

25. 3 hydroxyacyl CoA dehydrogenase acetoacetyl CoA (HACD1i), EC 1.1.1.35
   (S)-3-Hydroxybutanoyl-CoA + NAD+ -> NADH + H+ + Acetoacetyl-CoA  (cytosol)
   Genes: EcolC_4164 or EcolC_1312

26. acetyl-CoA C-acyltransferase (butanoyl-CoA) (r) (ACACT2r), EC 2.3.1.16, 2.3.1.9
   Acetyl-CoA + Butanoyl-CoA <-> 3-Oxohexanoyl-CoA + CoA  (cytosol)
   Genes: EcolC_1311 or EcolC_4165

27. 3-hydroxyacyl-CoA dehydrogenase (3-oxohexanoyl-CoA) (HACD2), EC 1.1.1.211, 1.1.1.35
   3-Oxohexanoyl-CoA + NADH + H+ <-> NAD+ + (S)-3-Hydroxyhexanoyl-CoA  (cytosol)
   Genes: EcolC_4164 or EcolC_1312

28. 3 hydroxyacyl CoA dehydrogenase 3 oxohexanoyl CoA (HACD2i), EC 1.1.1.211, 1.1.1.35
   NAD+ + (S)-3-Hydroxyhexanoyl-CoA -> 3-Oxohexanoyl-CoA + NADH + H+  (cytosol)
   Genes: EcolC_4164 or EcolC_1312

29. acetyl-CoA C-acyltransferase (hexanoyl-CoA) (r) (ACACT3r), EC 2.3.1.9
   Acetyl-CoA + Hexanoyl-CoA (n-C6:0CoA) <-> 3-Oxooctanoyl-CoA + CoA  (cytosol)
   Genes: EcolC_1311 or EcolC_4165

30. 3-hydroxyacyl-CoA dehydrogenase (3-oxooctanoyl-CoA) (HACD3), EC 1.1.1.211, 1.1.1.35
   3-Oxooctanoyl-CoA + NADH + H+ <-> NAD+ + (S)-3-Hydroxyoctanoyl-CoA  (cytosol)
   Genes: EcolC_4164 or EcolC_1312

31. 3 hydroxyacyl CoA dehydrogenase 3 oxooctanoyl CoA (HACD3i), EC 1.1.1.211, 1.1.1.35
   NAD+ + (S)-3-Hydroxyoctanoyl-CoA -> 3-Oxooctanoyl-CoA + NADH + H+  (cytosol)
   Genes: EcolC_1312 or EcolC_4164

32. acetyl-CoA C-acyltransferase (octanoyl-CoA) (r) (ACACT4r), EC 2.3.1.16, 2.3.1.9
   Octanoyl-CoA (n-C8:0CoA) + Acetyl-CoA <-> 3-Oxodecanoyl-CoA + CoA  (cytosol)
   Genes: EcolC_1311 or EcolC_4165

33. 3-hydroxyacyl-CoA dehydrogenase (3-oxodecanoyl-CoA) (HACD4), EC 1.1.1.211, 1.1.1.35
   3-Oxodecanoyl-CoA + NADH + H+ <-> (S)-3-Hydroxydecanoyl-CoA + NAD+  (cytosol)
   Genes: EcolC_4164 or EcolC_1312

34. 3 hydroxyacyl CoA dehydrogenase 3 oxodecanoyl CoA (HACD4i), EC 1.1.1.211, 1.1.1.35
   NAD+ + (S)-3-Hydroxydecanoyl-CoA -> 3-Oxodecanoyl-CoA + NADH + H+  (cytosol)
   Genes: EcolC_4164 or EcolC_1312

35. acetyl-CoA C-acyltransferase (decanoyl-CoA) (r) (ACACT5r), EC 2.3.1.9
   Acetyl-CoA + Decanoyl-CoA (n-C10:0CoA) <-> CoA + 3-Oxododecanoyl-CoA  (cytosol)
   Genes: EcolC_1311 or EcolC_4165

36. 3-hydroxyacyl-CoA dehydrogenase (3-oxododecanoyl-CoA) (HACD5), EC 1.1.1.211, 1.1.1.35
   NADH + H+ + 3-Oxododecanoyl-CoA <-> NAD+ + (S)-3-Hydroxydodecanoyl-CoA  (cytosol)
   Genes: EcolC_4164 or EcolC_1312

37. 3 hydroxyacyl CoA dehydrogenase 3 oxododecanoyl CoA (HACD5i), EC 1.1.1.211, 1.1.1.35
   (S)-3-Hydroxydodecanoyl-CoA + NAD+ -> NADH + H+ + 3-Oxododecanoyl-CoA  (cytosol)
   Genes: EcolC_4164 or EcolC_1312

38. acetyl-CoA C-acyltransferase (dodecanoyl-CoA) (r) (ACACT6r), EC 2.3.1.16, 2.3.1.9
   Acetyl-CoA + Dodecanoyl-CoA (n-C12:0CoA) <-> CoA + 3-Oxotetradecanoyl-CoA  (cytosol)
   Genes: EcolC_1311 or EcolC_4165

39. 3-hydroxyacyl-CoA dehydrogenase (3-oxotetradecanoyl-CoA) (HACD6), EC 1.1.1.211, 1.1.1.35
   NADH + H+ + 3-Oxotetradecanoyl-CoA <-> (S)-3-Hydroxytetradecanoyl-CoA + NAD+  (cytosol)
   Genes: EcolC_4164 or EcolC_1312

40. 3 hydroxyacyl CoA dehydrogenase 3 oxotetradecanoyl CoA (HACD6i), EC 1.1.1.211, 1.1.1.35
   (S)-3-Hydroxytetradecanoyl-CoA + NAD+ -> NADH + H+ + 3-Oxotetradecanoyl-CoA  (cytosol)
   Genes: EcolC_4164 or EcolC_1312

41. acetyl-CoA C-acyltransferase (tetradecanoyl-CoA) (r) (ACACT7r), EC 2.3.1.155, 2.3.1.16, 2.3.1.9
   Acetyl-CoA + Tetradecanoyl-CoA (n-C14:0CoA) <-> CoA + 3-Oxohexadecanoyl-CoA  (cytosol)
   Genes: EcolC_1311 or EcolC_4165

42. 3-hydroxyacyl-CoA dehydrogenase (3-oxohexadecanoyl-CoA) (HACD7), EC 1.1.1.211, 1.1.1.35
   NADH + H+ + 3-Oxohexadecanoyl-CoA <-> NAD+ + (S)-3-Hydroxyhexadecanoyl-CoA  (cytosol)
   Genes: EcolC_4164 or EcolC_1312

43. 3 hydroxyacyl CoA dehydrogenase 3 oxohexadecanoyl CoA (HACD7i), EC 1.1.1.211, 1.1.1.35
   (S)-3-Hydroxyhexadecanoyl-CoA + NAD+ -> NADH + H+ + 3-Oxohexadecanoyl-CoA  (cytosol)
   Genes: EcolC_4164 or EcolC_1312

44. acetyl-CoA acyltransferase (hexadecanoyl-CoA), (r) (ACACT8r)
   3-Oxooctadecanoyl-CoA + CoA <-> Palmitoyl-CoA (n-C16:0CoA) + Acetyl-CoA  (cytosol)
   Genes: EcolC_1311 or EcolC_4165

45. acetyl-CoA carboxylase (ACCOAC), EC 6.4.1.2
   ATP + Acetyl-CoA + Bicarbonate -> Phosphate + ADP + H+ + Malonyl-CoA  (cytosol)
   Genes: EcolC_3475 and EcolC_1336 and EcolC_0451 and EcolC_0450

46. Malonyl-CoA-ACP transacylase (MCOATA), EC 2.3.1.-, 2.3.1.0, 2.3.1.39
   Malonyl-CoA + acyl carrier protein <-> CoA + Malonyl-[acyl-carrier protein]  (cytosol)
   Genes: EcolC_2507 and EcolC_2509

47. beta-ketoacyl-ACP synthase (KAS14), EC 2.3.1.-, 2.3.1.179, 2.3.1.180
   H+ + Malonyl-[acyl-carrier protein] + Acetyl-ACP -> acyl carrier protein + CO2 + Acetoacetyl-ACP  (cytosol)
   Genes: EcolC_1329 or EcolC_2506

48. Acetyl-CoA ACP transacylase (ACOATA), EC 2.3.1.-, 2.3.1.179, 2.3.1.180
   Acetyl-CoA + acyl carrier protein <-> CoA + Acetyl-ACP  (cytosol)
   Genes: EcolC_2507 and EcolC_2510

49. beta-ketoacyl-ACP synthase (2) (KAS15), EC 2.3.1.180
   Acetyl-CoA + H+ + Malonyl-[acyl-carrier protein] -> CO2 + CoA + Acetoacetyl-ACP  (cytosol)
   Genes: EcolC_2510

50. Malonyl-ACP decarboxylase (MACPD), EC 2.3.1, 4.1.1.87
   H+ + Malonyl-[acyl-carrier protein] -> CO2 + Acetyl-ACP  (cytosol)
   Genes: EcolC_1329

51. 3-hydroxyacyl-CoA dehydrogenase (3-oxooctadecanoyl-CoA), peroxisomal (HACD8), EC 1.1.1.35
   3-Oxooctadecanoyl-CoA + NADH + H+ <-> (S)-3-Hydroxyoctadecanoyl-CoA + NAD+  (cytosol)
   Genes: EcolC_4164 or EcolC_1312

52. 3 hydroxyacyl CoA dehydrogenase 3 oxooctadecanoyl CoA (HACD8i), EC 1.1.1.35
   (S)-3-Hydroxyoctadecanoyl-CoA + NAD+ -> 3-Oxooctadecanoyl-CoA + NADH + H+  (cytosol)
   Genes: EcolC_4164 or EcolC_1312